AGORA2 Streptococcus agalactiae LMG 15081: Reactions with no subsystem
Organism: Streptococcus agalactiae LMG 15081
13 reactions and 17 genes.

1. ATP synthase (four protons for one ATP) (ATPS4), EC 3.6.3.14
   ADP [cytosol] + 4 H+ [extracellular space] + phosphate [cytosol] → ATP [cytosol] + H2O [cytosol] + 3 H+ [cytosol]
   Genes: SAG0081_RS117455 and (QOR44_RS04140 or SAG0081_RS117435) and SAG0081_RS117450 and unknown genes and SAG0081_RS117440 and unknown gene and SAG0081_RS117445

2. cytochrome oxidase bd (ubiquinol-8: 2 protons) (CYTBD), EC 1.10.3.14
   2 H+ [cytosol] + 0.5 O2 [cytosol] + Ubiquinol-8 [cytosol] → H2O [cytosol] + 2 H+ [extracellular space] + Ubiquinone-8 [cytosol]
   Genes: 1105272.3.1824.peg or 1105272.3.1825.peg

3. flavin reductase (NAD) (FLVRx), EC 1.5.1.36, 1.5.1.41
   H+ + NADH + Riboflavin → NAD+ + Reduced riboflavin  (cytosol)
   Genes: SAG0081_RS120115

4. ferredoxin oxidoreductase (FRDOr), EC 1.18.1.2
   Reduced ferredoxin + NADP+ ⇌ Oxidized ferredoxin + H+ + NADPH  (cytosol)
   Genes: WP_001044158.1

5. hydrogenase (ubiquinone-8: 2 protons) (HYD1), EC 1.12.99.6
   Hydrogen [cytosol] + 2 H+ [cytosol] + Ubiquinone-8 [cytosol] → 2 H+ [extracellular space] + Ubiquinol-8 [cytosol]
   Genes: (WP_000151500.1 or SAG0081_RS111650) and unknown genes

6. NADH dehydrogenase (ubiquinone-8 ) (NADH5), EC 1.6.5.3
   H+ + NADH + Ubiquinone-8 → NAD+ + Ubiquinol-8  (cytosol)
   Genes: QOR44_RS02615 or SAG0081_RS111645 or WP_017646448.1 or SAG0081_RS117950

7. NADH dehydrogenase (ubiquinone-8 & 3.5 protons) (NADH6), EC 1.6.5.3
   4.5 H+ [cytosol] + NADH [cytosol] + Ubiquinone-8 [cytosol] → 3.5 H+ [extracellular space] + NAD+ [cytosol] + Ubiquinol-8 [cytosol]
   Genes: nox

8. NADH dehydrogenase (demethylmenaquinone-8 & 2.8 protons) (NADH8), EC 1.6.5.3
   2-Demethylmenaquinone 8 [cytosol] + 3.8 H+ [cytosol] + NADH [cytosol] → 2-Demethylmenaquinol 8 [cytosol] + 2.8 H+ [extracellular space] + NAD+ [cytosol]
   Genes: nox

9. NADH dehydrogenase (demethylmenaquinone-8 & 0 protons) (NADH9), EC 1.6.5.3
   2-Demethylmenaquinone 8 + H+ + NADH → 2-Demethylmenaquinol 8 + NAD+  (cytosol)
   Genes: WP_017646448.1 or SAG0081_RS117950 or SAG0081_RS111645 or QOR44_RS02615

10. cytochrome oxidase bd (menaquinol-8: 2 protons) (CYTBD2), EC 1.10.3.12
   2 H+ [cytosol] + Menaquinol 8 [cytosol] + 0.5 O2 [cytosol] → H2O [cytosol] + 2 H+ [extracellular space] + Menaquinone 8 [cytosol]
   Genes: 1105272.3.1824.peg or 1105272.3.1825.peg

11. NADH dehydrogenase (menaquinone-8 & 0 protons) (NADH10), EC 1.6.5.3
   H+ + Menaquinone 8 + NADH → Menaquinol 8 + NAD+  (cytosol)
   Genes: SAG0081_RS111645 or QOR44_RS02615 or WP_017646448.1 or SAG0081_RS117950

12. NADH dehydrogenase (menaquinone-8 & 2 protons) (NADH7), EC 1.6.5.3
   3 H+ [cytosol] + Menaquinone 8 [cytosol] + NADH [cytosol] → 2 H+ [extracellular space] + Menaquinol 8 [cytosol] + NAD+ [cytosol]
   Genes: nox

13. bio1
   0.0079397 10-Formyltetrahydrofolate + 0.0079397 2-Demethylmenaquinone 8 + 0.0079397 5-Methyltetrahydrofolate + 0.0079397 acyl carrier protein + 0.0018061 Peptidoglycan polymer (n subunits) + 0.0079397 Adenosylcobalamin + 0.0018061 Anteisoheptadecanoyllipoteichoic acid (n=24), linked, unsubstituted + 0.0018061 Anteisoheptadecanoyllipoteichoic acid (n=24), linked, N-acetyl-D-glucosamine + 0.0018061 Anteisoheptadecanoyllipoteichoic acid (n=24), linked, D-alanine substituted + 0.0018061 Anteisoheptadecanoyllipoteichoic acid (n=24), linked, glucose substituted + 0.26756 L-alanine + 0.0079397 S-Adenosyl-L-methionine + 0.1934 L-arginine + 0.14833 L-asparagine + 0.14833 L-aspartate + 41.2914 ATP + 0.0079397 calcium(2+) + 0.0079397 Chloride + 0.0085871 cardiolipin (tetraoctadecanoyl, n-C18:0) + 0.0085871 cardiolipin (14-methyl-hexadecanoyl, anteiso-C17) + 0.0085871 cardiolipin (15-methyl-hexadecanoyl, iso-C17) + 0.0079397 CoA + 0.0079397 Co2+ + 0.026124 CTP + 0.0079397 Cu2+ + 0.056954 L-cysteine + 0.017417 dATP + 0.0094609 dCTP + 0.0094609 dGTP + DNA replication + 0.017417 dTTP + 0.0079397 FAD + 0.0079397 Fe2+ + 0.0079397 Fe3+ + 0.261 L-glutamine + 0.261 L-glutamate + 0.40933 Glycine + 0.0018061 glycerol teichoic acid (n=45), linked, unsubstituted + 0.0018061 glycerol teichoic acid (n=45), linked, D-ala substituted + 0.0018061 glycerol teichoic acid (n=45), linked, glucose substituted + 0.0079397 Reduced glutathione + 0.042403 GTP + 41.257 H+ + 0.081948 L-histidine + 0.0018061 Isoheptadecanoyllipoteichoic acid (n=24), linked, unsubstituted + 0.0018061 Isoheptadecanoyllipoteichoic acid (n=24), linked, N-acetyl-D-glucosamine + 0.0018061 Isoheptadecanoyllipoteichoic acid (n=24), linked, D-alanine substituted + 0.0018061 Isoheptadecanoyllipoteichoic acid (n=24), linked, glucose substituted + 0.27043 L-isoleucine + 0.0079397 potassium + 0.34746 L-leucine + 0.3237 L-lysine + 0.1135 L-methionine + 0.0079397 magnesium + 0.0079397 Mn2+ + 0.0079397 Menaquinone 8 + 0.0079397 NAD+ + 0.0079397 NADP+ + 0.0085871 phosphatidylethanolamine (dioctadecanoyl, n-C18:0) + 0.0085871 Phosphatidylethanolamine (14-methyl-hexadecanoyl, anteiso-C17) + 0.0085871 Phosphatidylethanolamine (15-methyl-hexadecanoyl, iso-C17) + 0.0085871 Phosphatidylglycerol (dioctadecanoyl, n-C18:0) + 0.0085871 Phosphatidylglycerol (14-methyl-hexadecanoyl, anteiso-C17) + 0.0085871 Phosphatidylglycerol (15-methyl-hexadecanoyl, iso-C17) + 0.17619 L-phenylalanine + 0.0079397 Protoheme + 0.16103 L-proline + Protein biosynthesis + 0.0079397 Putrescine + 0.0079397 Pyridoxal 5-phosphate + 0.0079397 Ubiquinone-8 + 0.0079397 Riboflavin + RNA transcription + 0.21675 L-serine + 0.0079397 Siroheme + 0.0079397 sulfate + 0.0079397 Spermidine + 0.0018061 Stearoyllipoteichoic acid (n=24), linked, unsubstituted + 0.0018061 Stearoyllipoteichoic acid (n=24), linked, N-acetyl-D-glucosamine + 0.0018061 Stearoyllipoteichoic acid (n=24), linked, D-alanine substituted + 0.0018061 Stearoyllipoteichoic acid (n=24), linked, glucose substituted + 0.0018061 minor teichoic acid (acetylgalactosamine glucose phosphate, n=30) + 0.0079397 5,6,7,8-Tetrahydrofolate + 0.0079397 Thiamine diphosphate + 0.18684 L-threonine + 0.054496 L-tryptophan + 0.11104 L-tyrosine + 0.0018061 Undecaprenyl diphosphate + 0.028225 UTP + 0.30772 L-valine + 0.0079397 Zinc → 0.0072242 Peptidoglycan polymer (n-1 subunits) + 41.257 ADP + 0.0079397 apoprotein + Produced biomass + 0.0079397 Cobinamide + 0.0079397 5,6-Dimethylbenzimidazole + 45.354 H2O + 41.2491 phosphate + 0.1849 Diphosphate  (cytosol)